Organism: Saccharomyces cerevisiae
Category: Metabolic

Summary:
The biosynthesis of cardiolipin (CL) begins in the endoplasmic reticulum. Glycerone phosphate interacts with an NADPH resulting in the release of NADP and glycerol 3-phosphate. Glycerol 3-phosphate reacts with glycerol-3-phosphate O-acyltransferase resulting in the release of 1-acyl-sn-glycerol 3-phosphate (lysophosphatidic acid or LysoPA). The resulting compound reacts with an acyl-CoA via lysophosphatidate acyltransferase, resulting in the release of a phosphatidic acid (PA or 1,2-diacyl-sn-glycerol 3-phosphate). Phosphatidic acid is transported to the mitochondrial outer membrane. Once in, it gets transported into the mitochondrial inner membrane. The phosphatidic acid reacts with cytidine triphosphate through a phosphatidate cytidyltransferase resulting in the release of a CDP-diacylglycerol (CDP-DG). The resulting compound reacts with a glycerol 3-phosphate through a CDP-diacylglycerol-glycerol-3-phosphate 3-phosphatidyltransferase resulting in the release of cytidine monophosphate and phosphatidylglycerophosphate (PGP). PGP reacts with phosphatidylglycerophosphatase GEP4 resulting in the release of phosphatidylglycerol (PG). PG reacts with a CDP-DG through a cardiolipin synthase resulting in the release of CL and cytidine monophosphate. Cardiolipin remodelling begins with the removal of an acyl chain to form 1-monolysocardiolipin (1-MLCL) via the lipase Cld1p. This is followed by the enzyme Taz1p transferring an acyl chain from a phospholipid (e.g. phosphatidylcholine) to reform cardiolipin.

Proteins:
Glycerol-3-phosphate O-acyltransferase 2 (GPT2, P36148); Glycerol-3-phosphate O-acyltransferase 1 (SCT1, P32784); acyl-CoA:lyso-phospholipid acyltransferase (ALE1, Q08548); Probable 1-acyl-sn-glycerol-3-phosphate acyltransferase (SLC1, P33333); Lipase 4 (TGL4, P36165); Lysophosphatidic acid:oleoyl-CoA acyltransferase 1 (LOA1, Q06508); Lipase 5 (TGL5, Q12043); CDP-diacylglycerol--glycerol-3-phosphate 3-phosphatidyltransferase (PGS1, P25578); Phosphatidate cytidylyltransferase, mitochondrial (TAM41, P53230); Phosphatidylglycerophosphatase GEP4, mitochondrial (GEP4, P38812); Protein UPS1, mitochondrial (UPS1, Q05776); Mitochondrial distribution and morphology protein 34 (MDM34, P53083); Phosphatidate cytidylyltransferase (CDS1, P38221); Mitochondrial distribution and morphology protein 35 (MDM35, O60200); Maintenance of mitochondrial morphology protein 1 (MMM1, P41800); Mitochondrial distribution and morphology protein 10 (MDM10, P18409); Mitochondrial distribution and morphology protein 12 (MDM12, Q92328); Cardiolipin synthase (CMP-forming) (CRD1, Q07560); lipase Cldp1 (CENPK1137D_3078, N1P9W4); transacylase Taz1p (CENPK1137D_1833, N1NWI7)

Metabolites:
(2E)-Hexadecenoyl-CoA; 1-MLCL(0:0/16:0/16:0/16:0); 1-palmitoylglycerol 3-phosphate; 2-MLCL(16:0/16:0/16:0/0:0); CDP-DG(15:1(11Z)/18:1(11Z)); CDP-DG(15:1(9Z)/18:1(9Z)); CL(15:1(9Z)/18:1(9Z)/15:1(11Z)/18:1(11Z)); Coenzyme A; Cytidine monophosphate; Cytidine triphosphate; Glycerol 3-phosphate; Glycerone phosphate; Hydrogen Ion; NADP; NADPH; PA(15:1(9Z)/18:1(9Z)); PG(15:1(9Z)/18:1(9Z)); PGP(15:1(9Z)/18:1(9Z)); Palmityl-CoA; Phosphate; Pyrophosphate; Water

Reactions:
1. Hydrogen Ion + Glycerone phosphate + NADPH => NADP + Glycerol 3-phosphate
2. (2E)-Hexadecenoyl-CoA + Glycerol 3-phosphate => Coenzyme A + 1-palmitoylglycerol 3-phosphate; catalysed by Glycerol-3-phosphate O-acyltransferase (GPT2, SCT1)
3. Palmityl-CoA + 1-palmitoylglycerol 3-phosphate => Coenzyme A + PA(15:1(9Z)/18:1(9Z)); catalysed by oleoyl-CoA: lysophosphatidate acyltransferase (LOA1, ALE1, TGL4, SLC1, TGL5)
4. Transport: PA(15:1(9Z)/18:1(9Z)) [Mitochondrial Outer Membrane] => PA(15:1(9Z)/18:1(9Z)) [Inner Membrane]; transporter: Ups1/Mdm35p heterodimer (UPS1, MDM35)
5. Transport: PA(15:1(9Z)/18:1(9Z)) [Endoplasmic Reticulum] => PA(15:1(9Z)/18:1(9Z)) [Mitochondrial Outer Membrane]; transporter: ERMES COMPLEX (MMM1, MDM12, MDM10, MDM34)
6. PA(15:1(9Z)/18:1(9Z)) + Cytidine triphosphate + Hydrogen Ion => CDP-DG(15:1(9Z)/18:1(9Z)) + Pyrophosphate; catalysed by Phosphatidate cytidylyltransferase (CDS1, TAM41); EC 2.7.7.41
7. CDP-DG(15:1(9Z)/18:1(9Z)) + Glycerol 3-phosphate => Cytidine monophosphate + Hydrogen Ion + PGP(15:1(9Z)/18:1(9Z)); catalysed by CDP-diacylglycerol--glycerol-3-phosphate 3-phosphatidyltransferase (PGS1); EC 2.7.8.5
8. Water + PGP(15:1(9Z)/18:1(9Z)) => PG(15:1(9Z)/18:1(9Z)) + Phosphate; catalysed by Phosphatidylglycerophosphatase GEP4, mitochondrial (GEP4); EC 3.1.3.27
9. PG(15:1(9Z)/18:1(9Z)) + CDP-DG(15:1(11Z)/18:1(11Z)) => Cytidine monophosphate + Hydrogen Ion + CL(15:1(9Z)/18:1(9Z)/15:1(11Z)/18:1(11Z)); catalysed by Cardiolipin synthase (CMP-forming) (CRD1); EC 2.7.8.41
10. CL(15:1(9Z)/18:1(9Z)/15:1(11Z)/18:1(11Z)) => CL(15:1(9Z)/18:1(9Z)/15:1(11Z)/18:1(11Z)) (the change is not specified)
11. CL(15:1(9Z)/18:1(9Z)/15:1(11Z)/18:1(11Z)) => 1-MLCL(0:0/16:0/16:0/16:0); catalysed by lipase Cldp1 (CENPK1137D_3078)
12. 1-MLCL(0:0/16:0/16:0/16:0) => 2-MLCL(16:0/16:0/16:0/0:0)
13. 2-MLCL(16:0/16:0/16:0/0:0) => 2-MLCL(16:0/16:0/16:0/0:0) (the change is not specified)
14. 2-MLCL(16:0/16:0/16:0/0:0) => CL(15:1(9Z)/18:1(9Z)/15:1(11Z)/18:1(11Z)); catalysed by transacylase Taz1p (CENPK1137D_1833)

Pathway: Cardiolipin Biosynthesis CL(15:1(9Z)/18:1(9Z)/15:1(11Z)/18:1(11Z)) (SMP0011527, PW012385)